Purine metabolism in an organism or community that the file does not name
Subsystem of iCB925 (desmondlun/MOST), a genome-scale metabolic model of an organism or community that the file does not name. It holds 62 reactions and 48 genes.

1. Adenylate kinase (ADK1), EC 2.7.4.3
   amp + atp → 2 adp  (cytoplasm)
   Genes: Cbei_0172

2. Adenylate cyclase (ADNCYC), EC 4.6.1.1
   atp → camp + ppi  (cytoplasm)
   Genes: Cbei_4540

3. ADPribose diphosphatase (ADPRDP), EC 3.6.1.13
   adprib + h2o → amp + 2 h + r5p  (cytoplasm)
   Genes: Cbei_2546

4. Adenine phosphoribosyltransferase (ADPT), EC 2.4.2.7
   amp + ppi ⇌ ade + prpp  (cytoplasm)
   Genes: Cbei_1539 or Cbei_4228

5. Adenine deaminase (ADD), EC 3.5.4.2
   ade + h + h2o → hxan + nh4  (cytoplasm)
   Genes: Cbei_1277 or Cbei_1975

6. Hypoxanthine dehydrogenase (HXAND), EC 1.17.1.4
   h2o + hxan + nad → h + nadh + xan  (cytoplasm)
   Genes: Cbei_1984

7. Purine-nucleoside phosphorylase (Xanthosine) (PUNP7), EC 2.4.2.1
   pi + xtsn ⇌ r1p + xan  (cytoplasm)
   Genes: Cbei_3125 or Cbei_4142

8. Purine-nucleoside phosphorylase (Adenosine) (PUNP1), EC 2.4.2.1
   adn + pi ⇌ ade + r1p  (cytoplasm)
   Genes: Cbei_3125 or Cbei_4142

9. Purine-nucleoside phosphorylase (Deoxyadenosine) (PUNP2), EC 2.4.2.1
   dad-2 + pi ⇌ 2dr1p + ade  (cytoplasm)
   Genes: Cbei_3125 or Cbei_4142

10. Purine-nucleoside phosphorylase (Deoxyguanosine) (PUNP4), EC 2.4.2.1
   dgsn + pi ⇌ 2dr1p + gua  (cytoplasm)
   Genes: Cbei_3125 or Cbei_4143

11. Purine-nucleoside phosphorylase (Deoxyinosine) (PUNP6), EC 2.4.2.1
   din + pi ⇌ 2dr1p + hxan  (cytoplasm)
   Genes: Cbei_3125 or Cbei_4144

12. Hypoxanthine phosphoribosyltransferase (Hypoxanthine) (HXPRT), EC 2.4.2.8
   hxan + prpp → imp + ppi  (cytoplasm)
   Genes: Cbei_0099 or Cbei_4228

13. IMP cyclohydrolase (IMPC), EC 3.5.4.10
   h2o + imp ⇌ fprica  (cytoplasm)
   Genes: Cbei_1059

14. IMP dehydrogenase (IMPD), EC 1.1.1.205
   h2o + imp + nad → h + nadh + xmp  (cytoplasm)
   Genes: Cbei_0480 or Cbei_2114 or Cbei_0331

15. GMP synthase (GMPS), EC 6.3.5.2
   atp + nh4 + xmp → amp + gmp + 2 h + ppi  (cytoplasm)
   Genes: Cbei_0332

16. Guanylate kinase (GMP:ATP) (GK1), EC 2.7.4.8
   atp + gmp ⇌ adp + gdp  (cytoplasm)
   Genes: Cbei_1141

17. Guanine phosphoribosyltransferase (GUAPRT), EC 2.4.2.8
   gmp + ppi ⇌ gua + prpp  (cytoplasm)
   Genes: Cbei_0099 or Cbei_4228

18. Guanine deaminase (GUAD), EC 3.5.4.3
   gua + h + h2o → nh4 + xan  (cytoplasm)
   Genes: Cbei_1972

19. Xanthine dehydrogenase (XAND), EC 1.1.1.204
   h2o + nad + xan → h + nadh + urate  (cytoplasm)
   Genes: Cbei_1984

20. Xanthine phosphoribosyltransferase (XPPT), EC 2.4.2.22
   ppi + xmp ⇌ prpp + xan  (cytoplasm)
   Genes: Cbei_0099 or Cbei_4228

21. PRAICPPRT
   aicar + ppi ⇌ amimdecarbam + prpp  (cytoplasm)
   Genes: Cbei_1539

22. Purine-nucleoside phosphorylase (Guanosine) (PUNP3), EC 2.4.2.1
   gsn + pi ⇌ gua + r1p  (cytoplasm)
   Genes: Cbei_3125 or Cbei_4142

23. Purine-nucleoside phosphorylase (Inosine) (PUNP5), EC 2.4.2.1
   ins + pi ⇌ hxan + r1p  (cytoplasm)
   Genes: Cbei_3125 or Cbei_4142

24. 5'-nucleotidase (GMP) (NTD9), EC 3.1.3.5
   gmp + h2o → gsn + pi  (cytoplasm)
   Genes: Cbei_1007 or Cbei_0638

25. GMP synthase (GMPS2), EC 6.3.5.2
   atp + gln-L + h2o + xmp → amp + glu-L + gmp + 2 h + ppi  (cytoplasm)
   Genes: Cbei_0332

26. 5'-nucleotidase (XMP) (NTD10), EC 3.1.3.5
   h2o + xmp → pi + xtsn  (cytoplasm)
   Genes: Cbei_1007 or Cbei_0635

27. 5'-nucleotidase (IMP) (NTD11), EC 3.1.3.5
   h2o + imp → ins + pi  (cytoplasm)
   Genes: Cbei_1007 or Cbei_0636

28. AICL
   5amimcarb + h → 5amimid + co2  (cytoplasm)
   Genes: Cbei_4408

29. AIRC
   5aizc + h ⇌ air + co2  (cytoplasm)
   Genes: Cbei_1054

30. Allantoinase (ALLTN), EC 3.5.2.5
   alltn + h2o ⇌ alltt + h  (cytoplasm)
   Genes: Cbei_1970

31. Deoxyadenylate kinase (DADK), EC 2.7.4.11
   atp + damp ⇌ adp + dadp  (cytoplasm)
   Genes: Cbei_0172

32. Nucleoside-diphosphate kinase (ATP:dADP) (NDPK8), EC 2.7.4.6
   atp + dadp ⇌ adp + datp  (cytoplasm)
   Genes: Cbei_4232

33. Pyruvate kinase(2) (PYK2), EC 2.7.1.40
   dadp + h + pep → datp + pyr  (cytoplasm)
   Genes: Cbei_1412 or Cbei_4851

34. Deoxyguanylate kinase (dGMP:ATP) (DGK1), EC 2.7.4.8
   atp + dgmp ⇌ adp + dgdp  (cytoplasm)
   Genes: Cbei_1141

35. Nucleoside-diphosphate kinase (ATP:dGDP) (NDPK5), EC 2.7.4.6
   atp + dgdp ⇌ adp + dgtp  (cytoplasm)
   Genes: Cbei_4232

36. Nucleoside triphosphate tripolyhydrolase (NTPTP1), EC 3.1.5.1
   dgtp + h2o → dgsn + pppi  (cytoplasm)
   Genes: Cbei_0851

37. 5'-nucleotidase (dGMP) (NTD8), EC 3.1.3.5
   dgmp + h2o ⇌ dgsn + pi  (cytoplasm)
   Genes: Cbei_1007 or Cbei_0640

38. Adenylate kinase (Inorganic triphosphate) (ADK2), EC 2.7.4.3
   amp + pppi ⇌ adp + ppi  (cytoplasm)
   Genes: Cbei_0172

39. Pyruvate kinase(3) (PYK3), EC 2.7.1.40
   dgdp + h + pep → dgtp + pyr  (cytoplasm)
   Genes: Cbei_1412 or Cbei_4851

40. GTP diphosphokinase (GTPDPK), EC 2.7.6.5
   atp + gtp → amp + gdptp + h  (cytoplasm)
   Genes: Cbei_1540 or Cbei_4602

41. Guanosine-5'-triphosphate,3'-diphosphate diphosphatase (GTPDPDP), EC 3.6.1.40
   gdptp + h2o → h + pi + ppgpp  (cytoplasm)
   Genes: Cbei_2418

42. Guanosine-3',5'-bis(diphosphate) 3'-diphosphatase (PPGPPDP), EC 3.1.7.2
   h2o + ppgpp → gdp + ppi  (cytoplasm)
   Genes: Cbei_1540

43. Guanylate cyclase (GUACYC), EC 4.6.1.2
   gtp → 35cgmp + ppi  (cytoplasm)
   Genes: Cbei_4540

44. Nucleoside-diphosphate kinase (ATP:GDP) (NDPK1), EC 2.7.4.6
   atp + gdp ⇌ adp + gtp  (cytoplasm)
   Genes: Cbei_4232

45. Nucleoside-diphosphate kinase (ATP dIDP) (NDPK10), EC 2.7.4.6
   atp + didp ⇌ adp + ditp  (cytoplasm)
   Genes: Cbei_4232

46. Nucleoside diphosphate kinase  ATPIDP (NDPK9), EC 2.7.4.6
   atp + idp ⇌ adp + itp  (cytoplasm)
   Genes: Cbei_4232

47. 5'-nucleotidase (dAMP) (NTD6), EC 3.1.3.5
   damp + h2o ⇌ dad-2 + pi  (cytoplasm)
   Genes: Cbei_1007 or Cbei_0639

48. 5'-nucleotidase (AMP) (NTD7), EC 3.1.3.5
   amp + h2o → adn + pi  (cytoplasm)
   Genes: Cbei_1007 or Cbei_0637

49. Adenosine deaminase (ADA), EC 3.5.4.4
   adn + h + h2o → ins + nh4  (cytoplasm)
   Genes: Cbei_0513

50. Nucleoside-triphosphatase (GTP) (NTP3), EC 3.6.1.15
   gtp + h2o → gdp + h + pi  (cytoplasm)
   Genes: Cbei_1152

51. POPT
   gdp + h + pep → gtp + pyr  (cytoplasm)
   Genes: Cbei_1412 or Cbei_4851

52. PRAGS
   atp + gly + pram → adp + gar + h + pi  (cytoplasm)
   Genes: Cbei_1060

53. PRASCS, EC 6.3.2.6
   5aizc + asp-L + atp ⇌ 25aics + adp + h + pi  (cytoplasm)
   Genes: Cbei_1055

54. ADSL2
   25aics → aicar + fum  (cytoplasm)
   Genes: Cbei_1221

55. Phosphoribosylformylglycinamidine synthase (PRFGS), EC 6.3.5.3
   atp + fgam + gln-L + h2o → adp + fpram + glu-L + h + pi  (cytoplasm)
   Genes: Cbei_1053

56. Phosphoribosylaminoimidazole synthase (PRAIS), EC 6.3.3.1
   atp + fpram → adp + air + 2 h + pi  (cytoplasm)
   Genes: Cbei_1057

57. Ribonucleoside-diphosphate reductase (ADP) (RNDR1), EC 1.17.4.1
   adp + trdrd → dadp + h2o + trdox  (cytoplasm)
   Genes: Cbei_0194 or Cbei_0195

58. Ribonucleoside-diphosphate reductase (GDP) (RNDR2), EC 1.17.4.1
   gdp + trdrd → dgdp + h2o + trdox  (cytoplasm)
   Genes: Cbei_0194 or Cbei_0196

59. Ribonucleoside triphosphate reductase  ATP (RNTR1), EC 1.17.4.2
   atp + trdrd → datp + h2o + trdox  (cytoplasm)
   Genes: Cbei_0068

60. Ribonucleoside-triphosphate reductase (ATP) (flavodoxin) (RNTR1c)
   atp + fldrd → datp + fldox + h2o  (cytoplasm)
   Genes: Cbei_0068

61. Ribonucleoside triphosphate reductase  GTP (RNTR2), EC 1.17.4.2
   gtp + trdrd → dgtp + h2o + trdox  (cytoplasm)
   Genes: Cbei_0068

62. Ribonucleoside-triphosphate reductase (GTP) (flavodoxin) (RNTR2c)
   fldrd + gtp → dgtp + fldox + h2o  (cytoplasm)
   Genes: Cbei_0068

Genes: Cbei_0513, Cbei_1277, Cbei_1975, Cbei_0172, Cbei_4540, Cbei_2546, Cbei_1539, Cbei_4228, Cbei_1221, Cbei_4408, Cbei_1054, Cbei_1970, Cbei_1141, Cbei_0332, Cbei_2418, Cbei_1540, Cbei_4602, Cbei_1972, Cbei_0099, Cbei_1984, Cbei_1059, Cbei_0480, Cbei_2114, Cbei_0331, Cbei_4232, Cbei_1007, Cbei_0635, Cbei_0636, Cbei_0639, Cbei_0637, Cbei_0640, Cbei_0638, Cbei_1152, Cbei_0851, Cbei_1412, Cbei_4851, Cbei_1060, Cbei_1057, Cbei_1055, Cbei_1053, Cbei_3125, Cbei_4142, Cbei_4143, Cbei_4144, Cbei_0194, Cbei_0195, Cbei_0196, Cbei_0068